Mada106 (Talon-Jost/SynCom): L-arginine biosynthesis IV (archaebacteria)
Organism: an organism or community that the file does not name
5 reactions and 4 genes.

reaction | equation | compartment | EC | gene rule | PMID
hydrogen-carbonate:L-glutamine amido-ligase (ADP-forming, carbamate-phosphorylating) | H2O + 2 ATP + L-Glutamine + H2CO3 => Phosphate + 2 H+ + 2 ADP + L-Glutamate + Carbamoylphosphate | cytosol | 6.3.5.5, 2.7.2.9 | gnl_DSMZ_unitig_0_quiver_consensus_1780842_1779238 and gnl_DSMZ_unitig_0_quiver_consensus_1781972_1780869 | -
Carbamoyl-phosphate:L-ornithine carbamoyltransferase | Carbamoylphosphate + Ornithine => Phosphate + H+ + Citrulline | cytosol | 2.1.3.3 | - | -
L-Citrulline:L-aspartate ligase (AMP-forming) | ATP + L-Aspartate + Citrulline => PPi + 2 H+ + AMP + L-Argininosuccinate | cytosol | 6.3.4.5 | gnl_DSMZ_unitig_0_quiver_consensus_1892548_1893972 | -
2-(Nomega-L-arginino)succinate arginine-lyase (fumarate-forming) | L-Argininosuccinate <=> Fumarate + L-Arginine | cytosol | 4.3.2.1 | gnl_DSMZ_unitig_0_quiver_consensus_1839468_1838068 | -
rxn07456 | NH3 + 2 ATP + H2CO3 => Phosphate + 2 H+ + 2 ADP + Carbamoylphosphate | cytosol | 6.3.5.5, 2.7.2.9 | gnl_DSMZ_unitig_0_quiver_consensus_1780842_1779238 and gnl_DSMZ_unitig_0_quiver_consensus_1781972_1780869 | -